faecalibacterium_taiwanense (brovolia/bacmodel): toxoflavin biosynthesis
Organism: Faecalibacterium taiwanense
5 reactions and 2 genes.

1. GTP 7,8-8,9-dihydrolase (diphosphate-forming), EC 3.5.4.25
   3 H2O + GTP → PPi + 3 H+ + Formate + 2,5-Diamino-6-(5'-phosphoribosylamino)-4-pyrimidineone  (cytosol)
   Genes: scaffold6_size222276_133

2. 2,5-Diamino-6-hydroxy-4-(5-phosphoribosylamino)-pyrimidine 2-aminohydrolase, EC 3.5.4.26
   H2O + H+ + 2,5-Diamino-6-(5'-phosphoribosylamino)-4-pyrimidineone → NH3 + 5-Amino-6--5-phosphoribosylaminouracil  (cytosol)
   Genes: scaffold6_size222276_135

3. 5-amino-6-(5-phosphoribitylamino)uracil:NADP+ 1'-oxidoreductase, EC 1.1.1.193
   NADP + 5-Amino-6--5-phosphoribitylaminouracil ⇌ H+ + NADPH + 5-Amino-6--5-phosphoribosylaminouracil  (cytosol)
   Genes: scaffold6_size222276_135

4. 2,5-diamino-6-ribitylamino-4(3H)-pyrimidinone 5'-phosphate deaminase, EC 3.5.4.26
   H2O + H+ + 2,5-diamino-6-ribitylamino-4(3H)-pyrimidinone 5'-phosphate → NH3 + 5-Amino-6--5-phosphoribitylaminouracil  (cytosol)
   Genes: scaffold6_size222276_135

5. pyrimidine phosphatase, EC 3.1.3.104
   H2O + 5-Amino-6--5-phosphoribitylaminouracil → Phosphate + 4--1-D-Ribitylamino-5-aminouracil  (cytosol)

Genes: scaffold6_size222276_133, scaffold6_size222276_135